One subsystem of Lactobacillus rhamnosus strain GR-1 (Tjmoutinho/Lactobacillus), a genome-scale metabolic model of Lacticaseibacillus rhamnosus: 17 reactions and 17 genes.
The model file names no subsystems; reactions are grouped by the subsystem or pathway that their identifiers have in BiGG, VMH, KEGG or MetaCyc, so a group may be only a fragment of its pathway.

- L-ribulose-5-phosphate <-> D-Xylulose5-phosphate in the cytosol. L-ribulose-5-phosphate 4-epimerase (EC 5.1.3.4), encoded by 47715_._331_._peg_._2274.
- ATP + D-Lyxulose <-> ADP + H+ + D-Xylulose5-phosphate in the cytosol. ATP:D-xylulose 5-phosphotransferase (EC 2.7.1.17), encoded by 47715_._331_._peg_._1590.
- ATP + D-Ribulose <-> ADP + H+ + D-Ribulose5-phosphate in the cytosol. ATP:D-ribulose 5-phosphotransferase (EC 2.7.1.16, 2.7.1.47), encoded by 47715_._331_._peg_._1693 or 47715_._331_._peg_._1694.
- Xylose <-> D-Lyxulose in the cytosol. D-xylose aldose-ketose-isomerase (EC 5.3.1.5), encoded by 47715_._331_._peg_._1905.
- UTP + Glucose-1-phosphate <-> PPi + UDP-glucose in the cytosol. UTP:alpha-D-glucose-1-phosphate uridylyltransferase (EC 2.7.7.9), encoded by 47715_._331_._peg_._1939.
- ATP + 3-Dehydro-L-gulonate <-> ADP + H+ + 3-keto-L-gulonate-6-phosphate in the cytosol. ATP:3-dehydro-L-gulonate 6-phosphotransferase (EC 2.7.1.53), encoded by 47715_._331_._peg_._1648.
- D-Galacturonate <-> D-Tagaturonate in the cytosol. D-Galacturonate aldose-ketose-isomerase (EC 5.3.1.12), encoded by 47715_._331_._peg_._313.
- ATP + L-Lyxulose <-> ADP + H+ + L-Xylulose 1-phosphate in the cytosol. ATP:L-xylulose 1-phosphotransferase (EC 2.7.1.5), encoded by 47715_._331_._peg_._2334 or 47715_._331_._peg_._1648.
- L-Xylulose 1-phosphate <-> Glycerone-phosphate + Glycolaldehyde in the cytosol. L-xylulose 1-phosphate glycolaldehyde-lyase (glycerone-phosphate-forming) (EC 4.1.2.19), encoded by 47715_._331_._peg_._156.
- L-ribulose-5-phosphate <-> L-Xylulose 5-phosphate in the cytosol. L-ribulose-5-phosphate 3-epimerase (EC 5.-.-.-, 5.1.3.1, 5.1.3.22), encoded by 47715_._331_._peg_._1402 or 47715_._331_._peg_._905.
- ATP + L-Lyxulose <-> ADP + H+ + L-Xylulose 5-phosphate in the cytosol. ATP:L-xylulose 5-phosphotransferase (EC 2.7.1.53), encoded by 47715_._331_._peg_._1648.
- NAD + D-Mannonate <-> NADH + H+ + D-Fructuronate in the cytosol. D-Mannonate:NAD+ 5-oxidoreductase (EC 1.1.1.57), encoded by 47715_._331_._peg_._311.
- Glucuronate <-> D-Fructuronate in the cytosol. D-glucuronate aldose-ketose-isomerase (EC 5.3.1.12), encoded by 47715_._331_._peg_._313.
- NADP + L-Lyxitol <-> NADPH + H+ + L-Arabinose in the cytosol. L-Arabitol:NADP+ 1-oxidoreductase (EC 1.1.1.21), encoded by 47715_._331_._peg_._100.
- L-Arabinose <-> L-Ribulose in the cytosol. L-Arabinose aldose-ketose-isomerase (EC 5.3.1.4), encoded by 47715_._331_._peg_._1729.
- D-Mannonate -> H2O + 2-keto-3-deoxygluconate in the cytosol. D-mannonate hydro-lyase (EC 4.2.1.8), encoded by 47715_._331_._peg_._312.
- NAD + 2-keto-3-deoxygluconate <-> NADH + H+ + 2,5-Diketo-3-deoxy-D-gluconate in the cytosol. 2-Dehydro-3-deoxy-D-gluconate:NAD+ 5-oxidoreductase (EC 1.1.1.125, 1.1.1.127), encoded by 47715_._331_._peg_._2313 or 47715_._331_._peg_._2313.

Genes: 47715_._331_._peg_._1590, 47715_._331_._peg_._2274, 47715_._331_._peg_._1693, 47715_._331_._peg_._1694, 47715_._331_._peg_._1729, 47715_._331_._peg_._1905, 47715_._331_._peg_._1939, 47715_._331_._peg_._2313, 47715_._331_._peg_._1648, 47715_._331_._peg_._313, 47715_._331_._peg_._2334, 47715_._331_._peg_._1402, 47715_._331_._peg_._905, 47715_._331_._peg_._311, 47715_._331_._peg_._100, 47715_._331_._peg_._312, 47715_._331_._peg_._156

Subsystem: Pentose and glucuronate interconversions